Inorganic Sulfur Assimilation in Bacillus subtilis subsp. subtilis str. 168
Subsystem of Bacillus subtilis subsp. subtilis str. 168 SEED model (ModelSEED/ProjectNotebooks), a genome-scale metabolic model of Bacillus subtilis subsp. subtilis str. 168. It holds 5 reactions and 8 genes.

1. ATP:sulfate adenylyltransferase, EC 2.7.7.4
   ATP + Sulfate + H+ <=> PPi + APS  (cytosol)
   Genes: (peg.1092) or (peg.1561)

2. ATP:adenylylsulfate 3'-phosphotransferase, EC 2.7.1.25
   ATP + APS <=> ADP + 3-phosphoadenylylsulfate  (cytosol)
   Genes: (peg.1091) or (peg.1562)

3. adenosine 3',5'-bisphosphate,sulfite:oxidized-thioredoxin oxidoreductase, EC 1.8.4.8
   3-phosphoadenylylsulfate + trdrd => Adenosine 3-5-bisphosphate + Sulfite + trdox  (cytosol)
   Genes: (peg.1093) or (peg.1559)

4. hydrogen-sulfide:NADP+ oxidoreductase, EC 1.8.1.2
   3 NADPH + 4 H+ + Sulfite => 3 H2O + 3 NADP + H2S  (cytosol)
   Genes: peg.3349 and peg.3350

5. APSPTi, EC 1.8.4.10
   APS + trdrd => AMP + Sulfite + trdox  (cytosol)
   Genes: (peg.1093) or (peg.1559)